tRNA processing in an organism or community that the file does not name
Subsystem of UTI89 (PaulineGHG/aucomana), a genome-scale metabolic model of an organism or community that the file does not name. It holds 10 reactions and 7 genes.

reaction | equation | compartment | EC | gene rule | PMID
ribonuclease P protein component | a tRNA precursor with a 5' extension and a short 3' extension + H2O => a tRNA precursor with a short 3' extension + a tRNA fragment | cytosol | - | UTI89_C4255 | -
ribonuclease PH | a tRNA precursor with a short 3' extension + phosphate => an uncharged tRNA + a ribonucleoside diphosphate | cytosol | - | UTI89_C4187 | -
ribonuclease D | a tRNA precursor with a short 3' extension => an uncharged tRNA + a nucleoside 5'-monophosphate | cytosol | - | (UTI89_C1998) or (UTI89_C1843) | -
exoribonuclease II | H2O + a tRNA precursor with a 5' extension and a long 3' trailer => a tRNA precursor with a 5' extension + a ribonucleoside 5'-monophosphate | cytosol | - | (UTI89_C2552) or (UTI89_C1559) | -
ribonuclease P protein component | a tRNA precursor with a 5' extension + H2O => an uncharged tRNA + a tRNA fragment | cytosol | - | UTI89_C4255 | -
RNase E | a polycistronic tRNA precursor + H2O => a tRNA precursor with a 5' extension and a long 3' trailer + a polycistronic tRNA precursor | cytosol | - | UTI89_C1209 | -
RNase E | a polycistronic tRNA precursor + H2O => a tRNA precursor with a 5' extension and a short 3' extension + a polycistronic tRNA precursor | cytosol | - | UTI89_C1209 | -
ribonuclease PH | a tRNA precursor with a 5' extension and a short 3' extension + phosphate => a tRNA precursor with a 5' extension + a ribonucleoside diphosphate | cytosol | - | UTI89_C4187 | -
ribonuclease D | a tRNA precursor with a 5' extension and a short 3' extension => a tRNA precursor with a 5' extension + a ribonucleoside 5'-monophosphate | cytosol | - | (UTI89_C1998) or (UTI89_C1843) | -
exoribonuclease II | a tRNA precursor with a 5' extension and a long 3' trailer + H2O => a tRNA precursor with a 5' extension and a short 3' extension + a nucleoside 5'-monophosphate | cytosol | - | UTI89_C1559 | -